Flavonoid, isoflavonoid, and polyphenol metabolism in Klebsiella pneumoniae subsp pneumoniae KPNIH17
Subsystem of AGORA2 Klebsiella pneumoniae subsp pneumoniae KPNIH17, a genome-scale metabolic model of Klebsiella pneumoniae subsp pneumoniae KPNIH17, version 2.01. It holds 26 reactions and 26 genes.
Reactions are grouped by the subsystem they have in other AGORA2 strains.

1. S-Adenosyl-L-methionine:zymosterol C-methyltransferase
   S-Adenosyl-L-methionine + zymosterol ⇌ S-Adenosyl-L-homocysteine + Fecosterol + H+  (cytoplasm)
   Genes: WP_002915933.1 or KPNIH17_RS17600

2. S-Adenosyl-L-methionine: Cycloartenol Methyltransferase
   S-Adenosyl-L-methionine + Cycloartenol ⇌ 24-Methylenecycloartanol + S-Adenosyl-L-homocysteine + H+  (cytoplasm)
   Genes: WP_002915933.1 or KPNIH17_RS17600

3. S-Adenosyl-L-methionine:cytochrome-c-L-lysine N6-methyltransferase
   Protein N6,N6-dimethyl-L-lysine + S-Adenosyl-L-methionine ⇌ Protein N6,N6,N6-trimethyl-L-lysine + S-Adenosyl-L-homocysteine  (cytoplasm)
   Genes: KPNIH17_RS26865

4. S-Adenosyl-L-methionine:calmodulin-L-lysine N6-methyltransferase
   S-Adenosyl-L-methionine + Calmodulin L-lysine ⇌ S-Adenosyl-L-homocysteine + Calmodulin N6-methyl-L-lysine + H+  (cytoplasm)
   Genes: KPNIH17_RS26865

5. S-adenosyl-L-methionine:16-methoxy-2,3-dihydro-3-hydroxytabersonine N-methyltransferase
   16-Methoxy-2,3-dihydro-3-hydroxytabersonine + S-Adenosyl-L-methionine ⇌ S-Adenosyl-L-homocysteine + Deacetoxyvindoline + H+  (cytoplasm)
   Genes: WP_002888841.1 or KPNIH17_RS06830

6. S-Adenosyl-L-methionine:5,7,4-trihydroxyflavone 4-O-methyltransferase
   S-Adenosyl-L-methionine + Apigenin ⇌ Acacetin + S-Adenosyl-L-homocysteine + H+  (cytoplasm)
   Genes: KPNIH17_RS11815 or WP_002907788.1

7. 2,7-dihydroxy-4-methoxyisoflavanone hydro-lyase
   2,7-Dihydroxy-4-methoxyisoflavanone ⇌ Formononetin + H2O  (cytoplasm)
   Genes: WP_002894164.1

8. hydroxycinnamoyl-CoA:anthocyanidin 3,5-diglucoside 5-O-glucoside-6-O-hydroxycinnamoyltransferase
   Caffeoyl-CoA + Pelargonidin 3,5-di-beta-D-glucoside ⇌ CoA + H+ + Pelargonidin 3-glucoside 5-caffeoylglucoside  (cytoplasm)
   Genes: KPNIH17_RS08795

9. hydroxycinnamoyl-CoA:anthocyanidin 3,5-diglucoside 5-O-glucoside-6-O-hydroxycinnamoyltransferase
   Caffeoyl-CoA + Delphinidin 3,5-diglucoside ⇌ CoA + Delphinidin 3-glucoside 5-caffoyl-glucoside + H+  (cytoplasm)
   Genes: KPNIH17_RS08795

10. hydroxycinnamoyl-CoA:anthocyanidin 3,5-diglucoside 5-O-glucoside-6-O-hydroxycinnamoyltransferase
   4-coumaroyl-CoA(4-) + Pelargonidin 3,5-di-beta-D-glucoside ⇌ Pelargonidin 3-O-beta-D-glucoside 5-O-(6-coumaroyl-beta-D-glucoside) + CoA  (cytoplasm)
   Genes: KPNIH17_RS08795

11. hydroxycinnamoyl-CoA:anthocyanidin 3,5-diglucoside 5-O-glucoside-6-O-hydroxycinnamoyltransferase
   4-coumaroyl-CoA(4-) + Delphinidin 3,5-diglucoside ⇌ Delphinidin 3-O-beta-D-glucoside 5-O-(6-coumaroyl-beta-D-glucoside) + CoA  (cytoplasm)
   Genes: KPNIH17_RS08795

12. hydroxycinnamoyl-CoA:anthocyanidin 3,5-diglucoside 5-O-glucoside-6-O-hydroxycinnamoyltransferase
   Caffeoyl-CoA + Cyanin ⇌ Cyanidin 3-glucoside 5-caffeoylglucoside + CoA + H+  (cytoplasm)
   Genes: KPNIH17_RS08795

13. hydroxycinnamoyl-CoA:anthocyanidin 3,5-diglucoside 5-O-glucoside-6-O-hydroxycinnamoyltransferase
   4-coumaroyl-CoA(4-) + Cyanin ⇌ Cyanidin 3-O-beta-D-glucoside 5-O-(6-coumaroyl-beta-D-glucoside) + CoA  (cytoplasm)
   Genes: KPNIH17_RS08795

14. 2-hydroxy-2,3-dihydrogenistein hydro-lyase (genistein-forming)
   2-Hydroxy-2,3-dihydrogenistein ⇌ Genistein + H2O  (cytoplasm)
   Genes: WP_002894164.1

15. Malonyl-CoA:anthranilate N-malonyltransferase
   anthranilate + Malonyl-CoA ⇌ CoA + N-Malonylanthranilate  (cytoplasm)
   Genes: WP_002889295.1 or KPNIH17_RS07025

16. 4-Methylcatechol:oxygen 1,2-oxidoreductase(decyclizing)
   4-Methylcatechol + O2 ⇌ 3-Methyl-cis,cis-muconate + 2 H+  (cytoplasm)
   Genes: KPNIH17_RS12840 or WP_002906469.1

17. (R)-mandelate:NAD+ 2-oxidoreductase
   NAD+ + (R)-Mandelate ⇌ Benzoylformate + H+ + NADH  (cytoplasm)
   Genes: KPNIH17_RS08020 or WP_002905425.1 or KPNIH17_RS17035 or WP_002920570.1 or WP_002913227.1

18. quercetin:oxygen 2,3-oxidoreductase (decyclizing)
   O2 + Quercetin ⇌ 2-Protocatechoylphloroglucinolcarboxylate + carbon monoxide  (cytoplasm)
   Genes: WP_002920779.1 or WP_002898931.1

19. (R)-(+)-Citronellal:NAD+ Oxidoreductase
   H2O + NAD+ + (R)-(+)-Citronellal ⇌ Citronellate + 2 H+ + NADH  (cytoplasm)
   Genes: KPNIH17_RS08020 or WP_002913227.1 or WP_002920570.1 or KPNIH17_RS17035 or WP_002905425.1

20. (S)-(-)-Citronellal:NAD+ Oxidoreductase
   H2O + NAD+ + (S)-3,7-Dimethyloct-6-enal ⇌ Citronellate + 2 H+ + NADH  (cytoplasm)
   Genes: KPNIH17_RS08020 or WP_002920570.1 or WP_002913227.1 or KPNIH17_RS17035 or WP_002905425.1

21. UDPglucose:trans-cinnamate beta-D-glucosyltransferase
   trans-Cinnamate + UDPglucose ⇌ trans-Cinnamoyl beta-D-glucoside + UDP  (cytoplasm)
   Genes: WP_002883321.1

22. 2,7,4-trihydroxyisoflavanone hydro-lyase (daidzein-forming)
   2,7,4-Trihydroxyisoflavanone ⇌ Daidzein + H2O  (cytoplasm)
   Genes: WP_002894164.1

23. thiomorpholine-3-carboxylate:NADP+ 5,6-oxidoreductase
   NADP+ + Thiomorpholine 3-carboxylate ⇌ 3,4-Dehydrothiomorpholine-3-carboxylate + H+ + NADPH  (cytoplasm)
   Genes: KPNIH17_RS10700 or WP_002898812.1

24. thiomorpholine-3-carboxylate:NAD+ 5,6-oxidoreductase
   NAD+ + Thiomorpholine 3-carboxylate ⇌ 3,4-Dehydrothiomorpholine-3-carboxylate + H+ + NADH  (cytoplasm)
   Genes: KPNIH17_RS10700 or WP_002898812.1

25. violaxanthin-neoxanthin isomerase (epoxide-opening)
   Violaxanthin ⇌ Neoxanthin  (cytoplasm)
   Genes: KPNIH17_RS07940 or KPNIH17_RS25350 or KPNIH17_RS19135

26. violaxanthin-neoxanthin isomerase (epoxide-opening)
   9-cis-Neoxanthin ⇌ 9-cis-Violaxanthin  (cytoplasm)
   Genes: KPNIH17_RS19135 or KPNIH17_RS07940 or KPNIH17_RS25350

Genes: WP_002915933.1, KPNIH17_RS17600, KPNIH17_RS26865, WP_002894164.1, KPNIH17_RS08795, WP_002889295.1, KPNIH17_RS07025, KPNIH17_RS12840, WP_002906469.1, WP_002888841.1, KPNIH17_RS06830, KPNIH17_RS08020, WP_002905425.1, KPNIH17_RS17035, WP_002920570.1, WP_002913227.1, WP_002920779.1, WP_002898931.1, KPNIH17_RS11815, WP_002907788.1, WP_002883321.1, KPNIH17_RS10700, WP_002898812.1, KPNIH17_RS07940, KPNIH17_RS25350, KPNIH17_RS19135